One subsystem of MAG001 (azddzasw/eletromics_project_data), a genome-scale metabolic model of an organism or community that the file does not name: 10 reactions and 10 genes.
The model file names no subsystems; reactions are grouped by the subsystem or pathway that their identifiers have in BiGG, VMH, KEGG or MetaCyc, so a group may be only a fragment of its pathway.

1. CDPglucose 4,6-hydro-lyase, EC 4.2.1.45
   CDP-glucose -> H2O + CDP-4-dehydro-6-deoxy-D-glucose  (cytosol)
   Genes: MAG001_4_71

2. N-acetylmuramate 6-phosphate hydro-lyase (N-acetyl-D-glucosamine 6-phosphate forming), EC 4.2.1.126
   H2O + MurNAc 6-phosphate <-> H+ + D-Lactate + N-Acetyl-D-glucosamine 6-phosphate  (cytosol)
   Genes: MAG001_2_38

3. UDP-N-acetylmuramate:NADP+ oxidoreductase, EC 1.1.1.158, 1.3.1.98
   NADP + UDP-MurNAc <-> NADPH + H+ + UDP-N-acetylglucosamine enolpyruvate  (cytosol)
   Genes: MAG001_5_121

4. Acetyl-CoA:D-glucosamine-1-phosphate N-acetyltransferase, EC 2.3.1.157
   Acetyl-CoA + D-Glucosamine1-phosphate -> CoA + H+ + N-Acetyl-D-glucosamine1-phosphate  (cytosol)
   Genes: MAG001_3_112 and MAG001_3_112

5. UTP:N-acetyl-alpha-D-glucosamine-1-phosphate uridylyltransferase, EC 2.7.7.23
   UTP + N-Acetyl-D-glucosamine1-phosphate -> PPi + UDP-N-acetylglucosamine  (cytosol)
   Genes: MAG001_3_112 and MAG001_3_112

6. UDP-N-acetyl-D-glucosamine 2-epimerase, EC 3.2.1.183, 5.1.3.14
   H2O + UDP-N-acetylglucosamine -> UDP + N-Acetyl-D-mannosamine  (cytosol)
   Genes: MAG001_4_74 or MAG001_2_301

7. phosphoenolpyruvate:N-acetyl-D-mannosamine C-(1-carboxyvinyl)transferase (phosphate-hydrolysing, 2-carboxy-2-oxoethyl-forming), EC 2.5.1.56, 4.1.3.19
   H2O + Phosphoenolpyruvate + N-Acetyl-D-mannosamine -> Phosphate + Neu5Ac  (cytosol)
   Genes: MAG001_4_73

8. UDP-N-acetyl-D-glucosamine 2-epimerase, EC 5.1.3.14
   UDP-N-acetylglucosamine <-> UDP-N-acetyl-D-mannosamine  (cytosol)
   Genes: MAG001_2_301

9. Phosphoenolpyruvate:UDP-N-acetyl-D-glucosamine 1-carboxyvinyl-transferase, EC 2.5.1.7
   UDP-N-acetylglucosamine + Phosphoenolpyruvate -> Phosphate + UDP-N-acetylglucosamine enolpyruvate  (cytosol)
   Genes: MAG001_2_311 or MAG001_1_485

10. D-Glucosamine 1-phosphate 1,6-phosphomutase, EC 5.4.2.10
   D-Glucosamine1-phosphate <-> D-Glucosamine phosphate  (cytosol)
   Genes: MAG001_13_54

Genes: MAG001_4_71, MAG001_4_74, MAG001_2_301, MAG001_2_38, MAG001_4_73, MAG001_5_121, MAG001_2_311, MAG001_1_485, MAG001_3_112, MAG001_13_54

Subsystem: Amino sugar and nucleotide sugar metabolism